One subsystem of 1736229.0 (lanl/friendlyNets), a genome-scale metabolic model of Devosia sp. Leaf64: 13 reactions and 4 genes.
The model file names no subsystems; reactions are grouped by the subsystem or pathway that their identifiers have in BiGG, VMH, KEGG or MetaCyc, so a group may be only a fragment of its pathway.

1. 1-Deoxy-D-xylulose-5-phosphate isomeroreductase, EC 1.1.1.267
   NADPH + H+ + 1-deoxy-D-xylulose5-phosphate => NADP + 2-C-methyl-D-erythritol4-phosphate  (cytosol)

2. CTP: 2-C-Methyl-D-erythritol 4-phosphate cytidylyltransferase, EC 2.7.7.60
   2-C-methyl-D-erythritol4-phosphate + CTP => PPi + 4--cytidine5-diphospho-2-C-methyl-D-erythritol  (cytosol)
   Genes: WP_062630274.1

3. ATP:4-(Cytidine 5'-diphospho)-2-C-methyl-D-erythritol 2-phosphotransferase, EC 2.7.1.148
   4--cytidine5-diphospho-2-C-methyl-D-erythritol + ATP => ADP + H+ + 2-phospho-4--cytidine5-diphospho-2-C-methyl-D-erythritol  (cytosol)
   Genes: WP_062629074.1

4. 2-Phospho-4-(cytidine 5'-diphospho)-2-C-methyl-D-erythritol CMP-lyase (cyclizing), EC 4.6.1.12
   2-phospho-4--cytidine5-diphospho-2-C-methyl-D-erythritol <=> 2-C-methyl-D-erythritol2-4-cyclodiphosphate + CMP  (cytosol)
   Genes: WP_062630274.1

5. (E)-4-hydroxy-3-methylbut-2-en-1-yl-diphosphate:oxidized ferredoxinoxidoreductase (hydrating), EC 1.17.7.1
   2 H+ + 2-C-methyl-D-erythritol2-4-cyclodiphosphate + 2 Reducedferredoxin => H2O + 1-Hydroxy-2-methyl-2-butenyl 4-diphosphate + 2 Oxidizedferredoxin  (cytosol)

6. 1-hydroxy-2-methyl-2-(E)-butenyl 4-diphosphate reductase (dmpp), EC 1.17.1.2
   1-Hydroxy-2-methyl-2-butenyl 4-diphosphate + NADH + H+ => DMAPP + H2O + NAD  (cytosol)
   Genes: WP_062629064.1

7. Dimethylallyl-diphosphate:isopentenyl-diphosphate, EC 2.5.1.1
   Isopentenyldiphosphate + DMAPP => PPi + H+ + Geranyldiphosphate  (cytosol)

8. Geranyl-diphosphate:isopentenyl-diphosphate geranyltrans-transferase, EC 2.5.1.10
   Geranyldiphosphate + Isopentenyldiphosphate => PPi + H+ + Farnesyldiphosphate  (cytosol)
   Genes: WP_062629468.1

9. (2E,6E)-farnesyl-diphosphate:isopentenyl-diphosphate farnesyltranstransferase (adding 4 isopentenyl units), EC 2.5.1.30
   4 Isopentenyldiphosphate + Farnesyldiphosphate => 4 PPi + 4 H+ + all-trans-Heptaprenyl diphosphate  (cytosol)

10. isopentenyl-diphosphate:NAD(P)+ oxidoreductase, EC 1.17.1.2
   NADPH + H+ + 1-Hydroxy-2-methyl-2-butenyl 4-diphosphate => H2O + NADP + Isopentenyldiphosphate  (cytosol)
   Genes: WP_062629064.1

11. (2E,6E)-farnesyl-diphosphate:isopentenyl-diphosphate cistransferase (adding 8 isopentenyl units), EC 2.5.1.31
   7 Isopentenyldiphosphate + trans,trans,cis-Geranylgeranyl diphosphate => 7 PPi + 7 H+ + Bactoprenyl diphosphate  (cytosol)

12. S-Adenosyl-L-methionine:protein-C-terminal-S-farnesyl-L-cysteine O-methyltransferase, EC 2.1.1.100
   Protein C-terminal S-farnesyl-L-cysteine methyl ester + S-Adenosyl-homocysteine => Protein C-terminal S-farnesyl-L-cysteine + S-Adenosyl-L-methionine  (cytosol)

13. prenylcycteine methylesterase, EC 3.1.1.-
   H+ + Methanol + Protein C-terminal S-farnesyl-L-cysteine => H2O + Protein C-terminal S-farnesyl-L-cysteine methyl ester  (cytosol)

Genes: WP_062630274.1, WP_062629074.1, WP_062629064.1, WP_062629468.1

Subsystem: Terpenoid backbone biosynthesis